Aminobenzoate degradation in Mycobacterium bovis (strain BCG / Tokyo 172 / ATCC 35737 / TMC 1019)
Subsystem of Path2Models BMID000000141643, a genome-scale metabolic model of Mycobacterium bovis (strain BCG / Tokyo 172 / ATCC 35737 / TMC 1019). It holds 18 reactions and 59 genes.
The model assigns no subsystems; reactions are grouped by the KEGG pathway of their KEGG reaction, so a group may be only a fragment of its pathway. Arrows are two-way because the pipeline did not curate directions.

1. (S)-3-Hydroxybutanoyl-CoA hydro-lyase (MNXR1863_i), EC 4.2.1.-, 4.2.1.116, 4.2.1.17, 4.2.1.55
   H2O + crotonoyl-CoA(4-) ⇌ (S)-3-hydroxybutanoyl-CoA(4-)  (intracellular)
   Genes: JTY_0465 or JTY_0649 or JTY_0692 or JTY_0694 or JTY_0882 or JTY_0927 or JTY_0996 or JTY_1101 or JTY_1102 or JTY_1176 or JTY_1177 or JTY_1508 or JTY_1958 or JTY_2498 or JTY_2686 or JTY_2845 or JTY_3058 or JTY_3445 or JTY_3580 or JTY_3615 or JTY_3838 or MetaCyc_GHDN_1187_MONOMER

2. 4-Nitrophenyl phosphate phosphohydrolase (MNXR6332_i), EC 3.1.3.1, 3.1.3.2, 3.1.3.41
   H2O + 4-nitrophenyl phosphate ⇌ H(+) + 4-nitrophenolate + phosphate  (intracellular)
   Genes: JTY_3335 or JTY_3355 or JTY_3375

3. R05421 (MNXR16090_i), EC 3.1.8.1
   H2O + parathion ⇌ 2 H(+) + diethylthiophosphate + 4-nitrophenolate  (intracellular)
   Genes: MetaCyc_GHDN_239_MONOMER

4. R05486 (MNXR36186_i)
   H2O + diethylthiophosphate ⇌ H(+) + diethylphosphate + hydrogen sulfide  (intracellular)

5. R05548 (MNXR59877_i), EC 3.1.8.1
   H2O + paraoxon ⇌ 2 H(+) + diethylphosphate + 4-nitrophenolate  (intracellular)
   Genes: MetaCyc_GHDN_239_MONOMER

6. R07697 (MNXR17476_i), EC 1.14.-.-
   boric acid + phenol ⇌ phenylboronic acid + dioxygen  (intracellular)
   Genes: JTY_0142 or JTY_0336 or JTY_0583 or JTY_0788 or JTY_0800 or JTY_1430 or JTY_1680 or JTY_1794 or JTY_1801 or JTY_1901 or JTY_2277 or JTY_2279 or JTY_2287 or JTY_3079 or JTY_3582 or JTY_3583 or JTY_3745

7. R05265 (MNXR15996_i), EC 1.14.-.-
   3 H(+) + 2-hydroxy-4-nitrophenolate + dioxygen ⇌ nitrite + H2O + benzene-1,2,4-triol  (intracellular)
   Genes: JTY_0142 or JTY_0336 or JTY_0583 or JTY_0788 or JTY_0800 or JTY_1430 or JTY_1680 or JTY_1794 or JTY_1801 or JTY_1901 or JTY_2277 or JTY_2279 or JTY_2287 or JTY_3079 or JTY_3582 or JTY_3583 or JTY_3745

8. nitrobenzene 1,2-dioxygenase (MNXR17485_i), EC 1.14.-.-
   H(+) + dioxygen + nitrobenzene ⇌ nitrite + catechol  (intracellular)
   Genes: JTY_0142 or JTY_0336 or JTY_0583 or JTY_0788 or JTY_0800 or JTY_1430 or JTY_1680 or JTY_1794 or JTY_1801 or JTY_1901 or JTY_2277 or JTY_2279 or JTY_2287 or JTY_3079 or JTY_3582 or JTY_3583 or JTY_3745

9. Anthranilate,NADH:oxygen oxidoreductase (1,2-hydroxylating, deaminating, decarboxylating) (MNXR6101_i), EC 1.14.12.1
   3 H(+) + NADH(2-) + anthranilate + dioxygen ⇌ CO(2) + NH4(+) + catechol + NAD(+)  (intracellular)
   Genes: JTY_1889

10. Anthranilate,NADPH:oxygen oxidoreductase (1,2-hydroxylating, deaminating, decarboxylating) (MNXR5836_i), EC 1.14.12.1
   3 H(+) + anthranilate + dioxygen + NADPH ⇌ CO(2) + NH4(+) + catechol + NADP(+)  (intracellular)
   Genes: JTY_1889

11. aniline dioxygenase (MNXR17479_i), EC 1.14.-.-
   dioxygen + aniline ⇌ NH4(+) + catechol  (intracellular)
   Genes: JTY_0142 or JTY_0336 or JTY_0583 or JTY_0788 or JTY_0800 or JTY_1430 or JTY_1680 or JTY_1794 or JTY_1801 or JTY_1901 or JTY_2277 or JTY_2279 or JTY_2287 or JTY_3079 or JTY_3582 or JTY_3583 or JTY_3745

12. Acylamide aminohydrolase (MNXR9831_i), EC 3.5.1.13, 3.5.1.4, 3.5.5.1
   H2O + benzamide ⇌ NH4(+) + benzoate  (intracellular)
   Genes: JTY_1297 or JTY_2371 or JTY_2904 or JTY_3194 or JTY_3446

13. Benzoyl phosphate phosphohydrolase (MNXR59251_i), EC 3.6.1.7
   H2O + Benzoyl phosphate ⇌ 2 H(+) + benzoate + phosphate  (intracellular)
   Genes: JTY_2939

14. R07836 (MNXR60529_i), EC 1.14.13.-
   H2O + NADP(+) + Thiobenzamide S-oxide ⇌ H(+) + Thiobenzamide + dioxygen + NADPH  (intracellular)
   Genes: JTY_3919

15. R07837 (MNXR60530_i), EC 1.14.13.-
   H2O + NADP(+) + Thiobenzamide S,S-dioxide ⇌ H(+) + dioxygen + NADPH + Thiobenzamide S-oxide  (intracellular)
   Genes: JTY_3919

16. R07828 (MNXR60524_i), EC 6.2.1.-
   H(+) + cyclopropanecarboxylate + CoA + ATP ⇌ ADP + phosphate + Cyclopropanecarboxyl-CoA  (intracellular)
   Genes: JTY_0874 or JTY_1576 or JTY_3576

17. R05420 (MNXR59847_i), EC 3.1.1.-, 3.1.1.92
   H2O + 4-sulfomuconolactone ⇌ H(+) + maleylacetate + HSO(3)(-)  (intracellular)
   Genes: JTY_0226 or JTY_1137 or JTY_1138 or JTY_3518

18. (hydroxyamino)benzene hydroxymutase (MNXR8174_i), EC 5.4.4.1
   2-aminophenol ⇌ N-phenylhydroxylamine  (intracellular)
   Genes: MetaCyc_GHDN_3133_MONOMER